A KEGG organism pathway
Organism: Bradyrhizobium sp. 62B (Prokaryotes > Bacteria > Alphaproteobacteria > Bradyrhizobium)
The steps and any description are KEGG's general ones. This genome's genes are matched to them by orthology.
Only part of this genome's gene assignments is listed here.

Reactions:
- Malonyl-CoA + Acyl-carrier protein => Malonyl-[acyl-carrier protein]. Malonyl-CoA + Acyl-carrier protein <=> CoA + Malonyl-[acyl-carrier protein] (R01626, EC 2.3.1.39). Catalysed by [acyl-carrier-protein] S-malonyltransferase: fabD (ML401_18475).
- Apo-[acyl-carrier protein] => Acyl-carrier protein. CoA + Apo-[acyl-carrier protein] <=> Adenosine 3',5'-bisphosphate + Acyl-carrier protein (R01625, EC 2.7.8.7). Catalysed by holo-[acyl-carrier protein] synthase: acpS (ML401_13790).

The pathway described above: Mycolic acid biosynthesis - Bradyrhizobium sp. 62B
KEGG pathway bray00074
Class: Metabolism > Lipid metabolism
